TBhypo2152 (celawson87/reverseEcology): Terpenoid backbone biosynthesis
Organism: an organism or community that the file does not name
7 reactions and 5 genes.
The model file names no subsystems; reactions are grouped by the subsystem or pathway that their identifiers have in BiGG, VMH, KEGG or MetaCyc, so a group may be only a fragment of its pathway.

1. 2-Phospho-4-(cytidine 5'-diphospho)-2-C-methyl-D-erythritol, EC 4.6.1.12
   2-phospho-4--cytidine5-diphospho-2-C-methyl-D-erythritol <=> CMP + 2-C-methyl-D-erythritol2-4-cyclodiphosphate  (cytosol)
   Genes: TBhypo2152_CDS_373

2. isopentenyl-diphosphate:NAD(P)+ oxidoreductase, EC 1.17.1.2
   NADPH + H+ + 1-Hydroxy-2-methyl-2-butenyl 4-diphosphate => H2O + NADP + Isopentenyldiphosphate  (cytosol)
   Genes: TBhypo2152_CDS_322

3. di-trans,poly-cis-Decaprenyl-diphosphate:isopentenyl-diphosphate, EC 2.5.1.31
   7 Isopentenyldiphosphate + trans,trans,cis-Geranylgeranyl diphosphate => 7 PPi + Bactoprenyl diphosphate  (cytosol)
   Genes: TBhypo2152_CDS_527 or TBhypo2152_CDS_528

4. dimethyallyl diphosphate:NADP+ oxidoreductase, EC 1.17.1.2
   NADPH + H+ + 1-Hydroxy-2-methyl-2-butenyl 4-diphosphate => H2O + NADP + DMAPP  (cytosol)
   Genes: TBhypo2152_CDS_322

5. 1-Deoxy-D-xylulose-5-phosphate isomeroreductase, EC 1.1.1.267
   NADP + 2-C-methyl-D-erythritol4-phosphate <=> NADPH + H+ + 1-deoxy-D-xylulose5-phosphate  (cytosol)
   Genes: TBhypo2152_CDS_206

6. 1-hydroxy-2-methyl-2-(E)-butenyl 4-diphosphate reductase (ipdp), EC 1.17.1.2
   NADH + H+ + 1-Hydroxy-2-methyl-2-butenyl 4-diphosphate => H2O + NAD + Isopentenyldiphosphate  (cytosol)
   Genes: TBhypo2152_CDS_322

7. 1-hydroxy-2-methyl-2-(E)-butenyl 4-diphosphate reductase (dmpp), EC 1.17.1.2
   NADH + H+ + 1-Hydroxy-2-methyl-2-butenyl 4-diphosphate => H2O + NAD + DMAPP  (cytosol)
   Genes: TBhypo2152_CDS_322

Genes: TBhypo2152_CDS_373, TBhypo2152_CDS_527, TBhypo2152_CDS_528, TBhypo2152_CDS_322, TBhypo2152_CDS_206